Path2Models BMID000000142485: Thiamine metabolism
Organism: Mycoplasma mycoides subsp. mycoides SC (strain Gladysdale)
2 reactions and 2 genes.
The model assigns no subsystems; reactions are grouped by the KEGG pathway of their KEGG reaction, so a group may be only a fragment of its pathway. Arrows are two-way because the pipeline did not curate directions.

- L-cysteine zwitterion + [Enzyme]-cysteine <-> L-alanine zwitterion + [Enzyme]-S-sulfanylcysteine in the intracellular. L-cysteine:[ThiI] sulfurtransferase (EC 2.8.1.7), encoded by MMS_A0550.
- [Enzyme]-S-sulfanylcysteine + C15813 <-> C15814 in the intracellular. R07461, encoded by MMS_A0312.